Cardiolipin Biosynthesis CL(8:0/12:0/a-21:0/i-24:0) (SMP0227308)

Organism: Homo sapiens
Category: Metabolite Pathway / Metabolic

Summary:
Cardiolipin (CL) is an important component of the inner mitochondrial membrane where it constitutes about 20% of the total lipid composition. It is essential for the optimal function of numerous enzymes that are involved in mitochondrial energy metabolism (Wikipedia). Cardiolipin biosynthesis occurs mainly in the mitochondria, but there also exists an alternative synthesis route for CDP-diacylglycerol that takes place in the endoplasmic reticulum. This second route may supplement this pathway. All membrane-localized enzymes are coloured dark green in the image. First, dihydroxyacetone phosphate (or glycerone phosphate) from glycolysis is used by the cytosolic enzyme glycerol-3-phosphate dehydrogenase [NAD(+)] to synthesize sn-glycerol 3-phosphate. Second, the mitochondrial outer membrane enzyme glycerol-3-phosphate acyltransferase esterifies an acyl-group to the sn-1 position of sn-glycerol 3-phosphate to form 1-acyl-sn-glycerol 3-phosphate (lysophosphatidic acid or LPA). Third, the enzyme 1-acyl-sn-glycerol-3-phosphate acyltransferase converts LPA into phosphatidic acid (PA or 1,2-diacyl-sn-glycerol 3-phosphate) by esterifying an acyl-group to the sn-2 position of the glycerol backbone. PA is then transferred to the inner mitochondrial membrane to continue cardiolipin synthesis. Fourth, magnesium-dependent phosphatidate cytidylyltransferase catalyzes the conversion of PA into CDP-diacylglycerol. Fifth, CDP-diacylglycerol--glycerol-3-phosphate 3-phosphatidyltransferase synthesizes phosphatidylglycerophosphate (PGP). Sixth, phosphatidylglycerophosphatase and protein-tyrosine phosphatase dephosphorylates PGP to form phosphatidylglycerol (PG). Last, cardiolipin synthase catalyzes the synthesis of cardiolipin by transferring a phosphatidyl group from a second CDP-diacylglycerol to PG. It requires a divalent metal cation cofactor.

Reactions among these elements:
1. Dihydroxyacetone phosphate + NADH => Glycerol 3-phosphate + NAD; enzyme: Glycerol-3-phosphate dehydrogenase [NAD(+)], cytoplasmic (GPD1)
2. Octanoyl-CoA + Glycerol 3-phosphate => Coenzyme A + LysoPA(8:0/0:0); enzyme: Glycerol-3-phosphate acyltransferase (GPAM)
3. LysoPA(8:0/0:0) + Lauroyl-CoA => Coenzyme A + PA(8:0/12:0); enzyme: 1-Acyl-sn-glycerol-3-phosphate acyltransferase epsilon

Proteins:
Glycerol-3-phosphate dehydrogenase [NAD(+)], cytoplasmic (GPD1, P21695); 1-Acyl-sn-glycerol-3-phosphate acyltransferase epsilon (AGPAT5, Q9NUQ2); Phosphatidate cytidylyltransferase 2 (CDS2, O95674); CDP-diacylglycerol--glycerol-3-phosphate 3-phosphatidyltransferase, mitochondrial (PGS1, Q32NB8); Phosphatidylglycerophosphatase and protein-tyrosine phosphatase 1 (PTPMT1, Q8WUK0); Cardiolipin synthase (CRLS1, Q9UJA2); Glycerol-3-phosphate acyltransferase

Genes in the diagram:
GPAM

Metabolites:
CDP-DG(a-21:0/i-24:0); Coenzyme A; Cytidine monophosphate; Cytidine triphosphate; Dihydroxyacetone phosphate; Glycerol 3-phosphate; Hydrogen Ion; Lauroyl-CoA; LysoPA(8:0/0:0); NAD; NADH; Octanoyl-CoA; PA(8:0/12:0); PG(16:0/16:0); Phosphate; Pyrophosphate; Water

References:
PMID 16678169, PMID 21173190, PMID 22409430, PMID 16460752, PMID 24549054, PMID 7772607, PMID 14702039, PMID 17974005